# Exopolysaccharide biosynthesis - Microbacterium sp. Clip185
KEGG pathway mcli00543
Organism: Microbacterium sp. Clip185 (Prokaryotes > Bacteria > Actinomycetota > Microbacterium)
The steps and any description are KEGG's general ones. This genome's genes are matched to them by orthology.
Only part of this genome's gene assignments is listed here.
Class: Metabolism > Glycan biosynthesis and metabolism

Genes
- cysE (PQV94_04810): serine O-acetyltransferase [K00640; EC 2.3.1.30]
